SRR9274620.asm1 (Gibbons-Lab/2021_microbiome_course_data): Inorganic Ion Transport and Metabolism
Organism: an organism or community that the file does not name
45 reactions and 45 genes.
The model file names no subsystems; reactions are grouped by the subsystem or pathway that their identifiers have in BiGG, VMH, KEGG or MetaCyc, so a group may be only a fragment of its pathway.

reaction | equation | compartment | EC | gene rule | PMID
CU2abcpp: Copper (Cu+2) ABC transporter (periplasm) | ATP [cytosol] + Copper [cytosol] + H2O [cytosol] → ADP [cytosol] + Copper [periplasm] + H+ [cytosol] + Phosphate [cytosol] | several | 3.6.3.4 | k141_22_27 or k141_32_64 | -
FE2abcpp: Iron (II) transport via ABC system (periplasm) | ATP [cytosol] + Fe2+ [periplasm] + H2O [cytosol] → ADP [cytosol] + Fe2+ [cytosol] + H+ [cytosol] + Phosphate [cytosol] | several | - | k141_37_337 or (k141_37_267 and k141_37_268) | -
FE2t2pp: Iron (II) transport in via proton symport (periplasm) | Fe2+ [periplasm] + H+ [periplasm] → Fe2+ [cytosol] + H+ [cytosol] | several | - | k141_5_21 | -
FE3DCITabcpp: Iron transport from ferric-dicitrate via ABC system (periplasm) | ATP [cytosol] + Fe(III)dicitrate [periplasm] + H2O [cytosol] → ADP [cytosol] + 2 Citrate [cytosol] + Iron (Fe3+) [cytosol] + H+ [cytosol] + Phosphate [cytosol] | several | - | k141_34_430 or k141_37_170 or k141_37_314 | -
FEENTERabcpp: Fe-enterobactin transport via ABC system (periplasm) | ATP [cytosol] + Fe-enterobactin [periplasm] + H2O [cytosol] → ADP [cytosol] + Fe-enterobactin [cytosol] + H+ [cytosol] + Phosphate [cytosol] | several | 3.6.3.34 | - | -
FEENTERR1: Fe-enterobactin reduction (Fe(III)-unloading) | FADH2 + 2 Fe-enterobactin → 2 Enterochelin + FAD + 2 Fe2+ + 2 H+ | cytosol | - | - | -
FEENTERtex: Enterochelin transport (secretion periplasm) | Enterochelin [periplasm] + H+ [periplasm] → Enterochelin [extracellular space] + H+ [cytosol] | several | - | - | -
FEROpp: Ferroxidase | 4 Fe2+ + 4 H+ + O2 → 4 Iron (Fe3+) + 2 H2O | periplasm | 1.16.3.1 | - | -
FE3abcpp: Iron (III) transport via ABC system (periplasm to cytoplasm) | ATP [cytosol] + Iron (Fe3+) [periplasm] + H2O [cytosol] → ADP [cytosol] + Iron (Fe3+) [cytosol] + H+ [cytosol] + Phosphate [cytosol] | several | 3.6.3.30 | k141_34_151 or (k141_34_151 and k141_37_548) | -
HG2abcpp: Mercury (Hg+2) ABC transporter (periplasm) | ATP [cytosol] + H2O [cytosol] + Mercury charged 2 [cytosol] → ADP [cytosol] + H+ [cytosol] + Mercury charged 2 [periplasm] + Phosphate [cytosol] | several | - | k141_22_27 or k141_32_64 | -
MG2uabcpp: Magnesium (Mg+2) ABC transporter (ubtake, periplasm) | ATP [cytosol] + H2O [cytosol] + Magnesium [periplasm] → ADP [cytosol] + H+ [cytosol] + Magnesium [cytosol] + Phosphate [cytosol] | several | 3.6.3.2 | k141_34_222 or k141_3_40 | -
NAt3_2pp: Sodium proton antiporter (H:NA is 2) (periplasm) | 2 H+ [periplasm] + Sodium [cytosol] → 2 H+ [cytosol] + Sodium [periplasm] | several | - | k141_37_362 | -
NAt3pp: Sodium transport out via proton antiport (cytoplasm to periplasm) | H+ [periplasm] + Sodium [cytosol] → H+ [cytosol] + Sodium [periplasm] | several | - | k141_32_130 or k141_3_44 | -
NH4tpp: Ammonia reversible transport (periplasm) | Ammonium [periplasm] ⇌ Ammonium [cytosol] | several | - | k141_32_131 (can also be spontaneous) | -
O2tpp: O2 transport via diffusion (periplasm) | O2 [periplasm] ⇌ O2 [cytosol] | several | - | none (spontaneous) | -
PIuabcpp: Phosphate transport via ABC system (uptake, periplasm) | ATP [cytosol] + H2O [cytosol] + Phosphate [periplasm] → ADP [cytosol] + H+ [cytosol] + 2 Phosphate [cytosol] | several | 3.6.3.27 | (k141_37_672 and k141_37_674) or (k141_37_672 and k141_37_673 and k141_37_674) or (k141_37_672 and k141_37_673 and k141_37_674 and k141_37_675) | -
SALCHS4FEabcpp: Salmochelin S4 Fe III transport via ABC system periplasm | ATP [cytosol] + H2O [cytosol] + Salmochelin-S4-Fe-III [periplasm] → ADP [cytosol] + H+ [cytosol] + Phosphate [cytosol] + Salmochelin-S4-Fe-III [cytosol] | several | - | - | -
SALCHS4FER1: Salmochelin S4 Fe III reduction Fe III unloading | FADH2 + 2 Salmochelin-S4-Fe-III → FAD + 2 Fe2+ + 4 H+ + 2 Salmochelin-S4 | cytosol | - | - | -
SALCHS4tex: Salmochelin S4 transport secretion periplasm | H+ [periplasm] + Salmochelin-S4 [periplasm] → H+ [cytosol] + Salmochelin-S4 [extracellular space] | several | - | - | -
SELTt: Selenite transport via diffusion, cytosol | Selenite [extracellular space] ⇌ Selenite [cytosol] | several | - | - | -
SELabcpp: Selenatenate transport via ABC system (periplasm) | ATP [cytosol] + H2O [cytosol] + Selenate [periplasm] → ADP [cytosol] + H+ [cytosol] + Phosphate [cytosol] + Selenate [cytosol] | several | - | k141_34_151 or k141_37_142 or k141_37_492 or (k141_33_42 and k141_34_151) | -
SELt | Selenate [extracellular space] ⇌ Selenate [cytosol] | several | - | - | -
SELtpp: Selenate transport via proton symport (periplasm) | 2 H+ [periplasm] + Selenate [periplasm] → 2 H+ [cytosol] + Selenate [cytosol] | several | - | k141_37_492 | -
SLNTabcpp: Selenite ABC transporter (periplasm) | ATP [cytosol] + H2O [cytosol] + Selenite [periplasm] → ADP [cytosol] + H+ [cytosol] + Phosphate [cytosol] + Selenite [cytosol] | several | - | k141_37_492 | -
SLNTtpp: Selenite transport via proton symport (periplasm) | H+ [periplasm] + Selenite [periplasm] → H+ [cytosol] + Selenite [cytosol] | several | - | k141_37_492 | -
SULabcpp: Sulfate transport via ABC system (periplasm) | ATP [cytosol] + H2O [cytosol] + Sulfate [periplasm] → ADP [cytosol] + H+ [cytosol] + Phosphate [cytosol] + Sulfate [cytosol] | several | 3.6.3.25 | k141_2_2 or k141_33_3 or k141_37_492 or k141_37_548 or k141_37_764 or k141_3_3 or (k141_33_42 and k141_34_151) | -
TSULabcpp: Thiosulfate transport via ABC system (periplasm) | ATP [cytosol] + H2O [cytosol] + Thiosulfate [periplasm] → ADP [cytosol] + H+ [cytosol] + Phosphate [cytosol] + Thiosulfate [cytosol] | several | 3.6.3.25 | k141_2_2 or k141_33_3 or k141_37_492 or k141_37_548 or k141_37_764 or (k141_33_42 and k141_34_151) | -
CD2abcpp: Cadmium (Cd+2) ABC transporter (periplasm) | ATP [cytosol] + Cadmium [cytosol] + H2O [cytosol] → ADP [cytosol] + Cadmium [periplasm] + H+ [cytosol] + Phosphate [cytosol] | several | 3.6.3.3, 3.6.3.46 | k141_22_27 or k141_32_64 | -
CD2tpp: Cadmium (+2) transport in via permease (no H+) | Cadmium [periplasm] → Cadmium [cytosol] | several | - | - | -
CD2t3pp: Cadmium (Cd+2) transport out via proton antiport (periplasm) | Cadmium [cytosol] + H+ [periplasm] → Cadmium [periplasm] + H+ [cytosol] | several | - | k141_34_159 | -
CLt3_2pp: Chloride transport out via proton antiport (2:1) (periplasm) | 2 Chloride [cytosol] + H+ [periplasm] → 2 Chloride [periplasm] + H+ [cytosol] | several | - | k141_32_75 or k141_3_25 | -
CLtipp: Chloride ion transport in via diffusion (periplasm) | Chloride [periplasm] → Chloride [cytosol] | several | - | k141_32_75 | -
COBALT2abcpp: Cobalt (Co+2) ABC transporter (periplasm) | ATP [cytosol] + Co2+ [cytosol] + H2O [cytosol] → ADP [cytosol] + Co2+ [periplasm] + H+ [cytosol] + Phosphate [cytosol] | several | - | k141_22_27 or k141_32_64 or (k141_34_380 and k141_37_740) | -
Cobalt2abcppI: Cobalt II transport via ABC system periplasm I | ATP [cytosol] + Co2+ [periplasm] + H2O [cytosol] → ADP [cytosol] + Co2+ [cytosol] + H+ [cytosol] + Phosphate [cytosol] | several | - | k141_37_352 or (k141_34_380 and k141_37_740) | -
COBALT2t3pp: Cobalt (Co+2) transport out via proton antiport (periplasm) | Co2+ [cytosol] + H+ [periplasm] → Co2+ [periplasm] + H+ [cytosol] | several | - | k141_34_159 | -
Kt2pp: Potassium transport in via proton symport (periplasm) | H+ [periplasm] + Potassium [periplasm] → H+ [cytosol] + Potassium [cytosol] | several | - | k141_33_6 or k141_34_375 | -
Kt3pp: Potassium transport out via proton antiport (periplasm) | H+ [periplasm] + Potassium [cytosol] → H+ [cytosol] + Potassium [periplasm] | several | - | k141_32_130 | -
MN2t3pp: Manganese (Mn+2) transport out via proton antiport (periplasm) | H+ [periplasm] + Manganese [cytosol] → H+ [cytosol] + Manganese [periplasm] | several | - | k141_34_159 | -
MNabc_1: Manganese Mn2 transport via ABC system periplasm | ATP [cytosol] + H2O [cytosol] + Manganese [periplasm] → ADP [cytosol] + H+ [cytosol] + Manganese [cytosol] + Phosphate [cytosol] | several | 3.6.3.35 | k141_34_430 or k141_37_267 or (k141_37_267 and k141_37_268) | -
NI2abcpp: Nickle (Ni+2) ABC transporter (periplasm) | ATP [cytosol] + H2O [cytosol] + Nickel [cytosol] → ADP [cytosol] + H+ [cytosol] + Nickel [periplasm] + Phosphate [cytosol] | several | 3.6.3.24 | k141_22_27 or k141_32_64 or k141_37_473 | -
NI2uabcpp: Nickel transport via ABC system (uptake, periplasm) | ATP [cytosol] + H2O [cytosol] + Nickel [periplasm] → ADP [cytosol] + H+ [cytosol] + Nickel [cytosol] + Phosphate [cytosol] | several | 3.6.3.24 | k141_34_213 or k141_34_222 or k141_37_352 or k141_37_476 or (k141_34_380 and k141_37_740) or (k141_34_181 and k141_34_215 and k141_37_170) or (k141_34_181 and k141_34_215 and k141_37_187) or (k141_34_214 and k141_34_215 and k141_37_187) or (k141_34_215 and k141_37_473 and k141_37_476 and k141_37_477) | -
NI2t3pp: Nickle (Ni+2) transport out via proton antiport (periplasm) | H+ [periplasm] + Nickel [cytosol] → H+ [cytosol] + Nickel [periplasm] | several | - | k141_34_159 | -
ZN2abcpp: Zinc (Zn+2) ABC transporter, efflux (periplasm) | ATP [cytosol] + H2O [cytosol] + Zinc [cytosol] → ADP [cytosol] + H+ [cytosol] + Phosphate [cytosol] + Zinc [periplasm] | several | 3.6.3.5 | k141_22_27 or k141_32_64 | -
ZNabcpp: Zinc (Zn+2) transport via ABC system (periplasm) | ATP [cytosol] + H2O [cytosol] + Zinc [periplasm] → ADP [cytosol] + H+ [cytosol] + Phosphate [cytosol] + Zinc [cytosol] | several | 3.6.3.5 | k141_37_127 or k141_37_267 | -
ZN2t3pp: Zinc (Zn+2) transport out via proton antiport (periplasm) | H+ [periplasm] + Zinc [cytosol] → H+ [cytosol] + Zinc [periplasm] | several | - | k141_34_159 | -

Genes: k141_22_27, k141_32_64, k141_34_159, k141_32_75, k141_3_25, k141_34_380, k141_37_740, k141_37_352, k141_37_337, k141_37_267, k141_37_268, k141_5_21, k141_34_430, k141_37_170, k141_37_314, k141_34_151, k141_37_548, k141_33_6, k141_34_375, k141_32_130, k141_34_222, k141_3_40, k141_37_362, k141_3_44, k141_32_131, k141_37_473, k141_34_213, k141_37_476, k141_34_181, k141_34_215, k141_37_187, k141_34_214, k141_37_477, k141_37_672, k141_37_674, k141_37_673, k141_37_675, k141_37_142, k141_37_492, k141_33_42, k141_2_2, k141_33_3, k141_37_764, k141_3_3, k141_37_127